# Degradation of aromatic compounds - Stenotrophomonas oahuensis
KEGG pathway sou01220
Organism: Stenotrophomonas oahuensis (Prokaryotes > Bacteria > other Gammaproteobacteria > Stenotrophomonas)
Derived from the reference map by orthology, which does not show that the pathway is active here.
Class: Pathway map

Microorganisms are known to be capable of degrading diverse chemical substances including man-made chemicals in the environment that are mostly aromatic compounds. This diagram illustrates combination patterns of reaction modules for biodegradation of aromatic compounds, consisting of three main types of ring dihydroxylation modules, followed by meta- or ortho-cleavage modules, together with an optional preprocessing module for converting methyl group to carboxyl group on the aromatic ring.

## Reactions
2-Hydroxy-2,4-pentadienoate => 4-Hydroxy-2-oxopentanoate. 2-Hydroxy-2,4-pentadienoate + H2O <=> 4-Hydroxy-2-oxopentanoate (R02601, EC 4.2.1.80). Catalysed by 2-keto-4-pentenoate hydratase: PDM29_07375.
trans-Cinnamate => cis-3-(3-Carboxyethenyl)-3,5-cyclohexadiene-1,2-diol. trans-Cinnamate + Oxygen + NADH + H+ <=> cis-3-(3-Carboxyethenyl)-3,5-cyclohexadiene-1,2-diol + NAD+ (R06783, EC 1.14.12.19). Catalysed by 3-phenylpropionate/trans-cinnamate dioxygenase ferredoxin component: PDM29_12565.
Phenylpropanoate => cis-3-(Carboxy-ethyl)-3,5-cyclo-hexadiene-1,2-diol. Phenylpropanoate + Oxygen + NADH + H+ <=> cis-3-(Carboxy-ethyl)-3,5-cyclo-hexadiene-1,2-diol + NAD+ (R06782, EC 1.14.12.19). Catalysed by 3-phenylpropionate/trans-cinnamate dioxygenase ferredoxin component: PDM29_12565.
1-Hydroxymethylnaphthalene => 1-Naphthaldehyde. 1-Hydroxymethylnaphthalene + NAD+ <=> 1-Naphthaldehyde + NADH + H+ (R06917, EC 1.1.1.1). Catalysed by S-(hydroxymethyl)glutathione dehydrogenase / alcohol dehydrogenase: PDM29_03765; alcohol dehydrogenase, propanol-preferring: adhP (PDM29_07325), PDM29_18245.
(2-Naphthyl)methanol => 2-Naphthaldehyde. (2-Naphthyl)methanol + NAD+ <=> 2-Naphthaldehyde + NADH + H+ (R06927, EC 1.1.1.1). Catalysed by S-(hydroxymethyl)glutathione dehydrogenase / alcohol dehydrogenase: PDM29_03765; alcohol dehydrogenase, propanol-preferring: adhP, PDM29_18245.
